# Arginine biosynthesis - Pseudomonas aeruginosa PA1R
KEGG pathway paer00220
Organism: Pseudomonas aeruginosa PA1R (Prokaryotes > Bacteria > other Gammaproteobacteria > Pseudomonas)
Derived from the reference map by orthology, which does not show that the pathway is active here.
Class: Metabolism > Amino acid metabolism

## Ornithine biosynthesis, glutamate => ornithine (module M00028, complete in this genome)
(1) L-Glutamate => N-Acetyl-L-glutamate. Acetyl-CoA + L-Glutamate <=> CoA + N-Acetyl-L-glutamate (R00259, EC 2.3.1.1). Catalysed by glutamate N-acetyltransferase / amino-acid N-acetyltransferase: PA1R_gp2302; amino-acid N-acetyltransferase: PA1R_gp3137; N-acetylglutamate synthase: PA1R_gp2435.
(2) N-Acetyl-L-glutamate => N-Acetyl-L-glutamate 5-phosphate. ATP + N-Acetyl-L-glutamate <=> ADP + N-Acetyl-L-glutamate 5-phosphate (R02649, EC 2.7.2.8). Catalysed by acetylglutamate kinase: PA1R_gp3254.
(3) N-Acetyl-L-glutamate 5-phosphate => N-Acetyl-L-glutamate 5-semialdehyde. N-Acetyl-L-glutamate 5-semialdehyde + Orthophosphate + NADP+ <=> N-Acetyl-L-glutamate 5-phosphate + NADPH + H+ (R03443, EC 1.2.1.38). Catalysed by N-acetyl-gamma-glutamyl-phosphate reductase: PA1R_gp4162.
(4) N-Acetyl-L-glutamate 5-semialdehyde => N-Acetylornithine. N-Acetylornithine + 2-Oxoglutarate <=> N-Acetyl-L-glutamate 5-semialdehyde + L-Glutamate (R02283, EC 2.6.1.11). Catalysed by acetylornithine/N-succinyldiaminopimelate aminotransferase: PA1R_gp4040.
(5) N-Acetylornithine => L-Ornithine. N-Acetylornithine + H2O <=> Acetate + L-Ornithine (R00669, EC 3.5.1.16). Catalysed by acetylornithine deacetylase: PA1R_gp3139, PA1R_gp3323. Alternatively: N-Acetylornithine + L-Glutamate <=> L-Ornithine + N-Acetyl-L-glutamate (R02282, EC 2.3.1.35). Catalysed by glutamate N-acetyltransferase / amino-acid N-acetyltransferase: PA1R_gp2302.

## Arginine biosynthesis, ornithine => arginine (module M00844, complete in this genome)
(1) Carbamoyl phosphate + L-Ornithine => L-Citrulline. Carbamoyl phosphate + L-Ornithine <=> Orthophosphate + L-Citrulline (R01398, EC 2.1.3.3). Catalysed by ornithine carbamoyltransferase: PA1R_gp1355, PA1R_gp3103.
(2) L-Citrulline + L-Aspartate => N-(L-Arginino)succinate. ATP + L-Citrulline + L-Aspartate <=> AMP + Diphosphate + N-(L-Arginino)succinate (R01954, EC 6.3.4.5). Catalysed by argininosuccinate synthase: PA1R_gp1343.
(3) N-(L-Arginino)succinate => L-Arginine + Fumarate. N-(L-Arginino)succinate <=> Fumarate + L-Arginine (R01086, EC 4.3.2.1). Catalysed by argininosuccinate lyase: PA1R_gp3197.

## Ornithine-ammonia cycle (module M00978, partly present)
(1) Ammonia => L-Glutamine. ATP + L-Glutamate + Ammonia <=> ADP + Orthophosphate + L-Glutamine (R00253, EC 6.3.1.2). Catalysed by glutamine synthetase: PA1R_gp1194, PA1R_gp3046, PA1R_gp3442, PA1R_gp3456, PA1R_gp3804, PA1R_gp3806, PA1R_gp5147.
(2) L-Glutamine => Carbamoyl phosphate. 2 ATP + L-Glutamine + HCO3- + H2O <=> 2 ADP + Orthophosphate + L-Glutamate + Carbamoyl phosphate (R00575, EC 6.3.5.5). Catalysed by carbamoyl-phosphate synthase large subunit: PA1R_gp2672; carbamoyl-phosphate synthase small subunit: PA1R_gp2674.
(3) Carbamoyl phosphate => L-Citrulline. Reaction R01398 (PA1R_gp1355, PA1R_gp3103), as in step 1 of module M00844.
(4) L-Citrulline => N-(L-Arginino)succinate. Reaction R01954 (PA1R_gp1343), as in step 2 of module M00844.
(5) N-(L-Arginino)succinate => L-Arginine. Reaction R01086 (PA1R_gp3197), as in step 3 of module M00844.
(6) L-Arginine => CO2 + Ammonia. Reaction R13308. No gene is listed for this step.

## Further reactions
* N-Acetyl-L-citrulline => L-Citrulline. N-Acetyl-L-citrulline + H2O <=> Acetate + L-Citrulline (R09107, EC 3.5.1.16). Catalysed by acetylornithine deacetylase: PA1R_gp3139, PA1R_gp3323.
* L-Glutamate <=> Ammonia. L-Glutamate + NAD+ + H2O <=> 2-Oxoglutarate + Ammonia + NADH + H+ (R00243, EC 1.4.1.2). Catalysed by glutamate dehydrogenase: PA1R_gp0902.
* Ammonia <=> Carbamoyl phosphate. ATP + Ammonia + HCO3- <=> ADP + Carbamoyl phosphate + H2O (R00150, EC 2.7.2.2). Catalysed by carbamate kinase: PA1R_gp3104.
* L-Glutamate <=> Ammonia. L-Glutamate + NADP+ + H2O <=> 2-Oxoglutarate + Ammonia + NADPH + H+ (R00248, EC 1.4.1.4). Catalysed by glutamate dehydrogenase (NADP+): PA1R_gp2493.
* L-Arginine <=> L-Citrulline. L-Arginine + H2O <=> L-Citrulline + Ammonia (R00552, EC 3.5.3.6). Catalysed by arginine deiminase: PA1R_gp3102.
* L-Glutamine => Ammonia. L-Glutamine + H2O <=> L-Glutamate + Ammonia (R00256, EC 3.5.1.2, 3.5.1.38, 6.3.5.5). Catalysed by glutaminase: PA1R_gp5218; carbamoyl-phosphate synthase large subunit: PA1R_gp2672; carbamoyl-phosphate synthase small subunit: PA1R_gp2674; glutamin-(asparagin-)ase: PA1R_gp4945.
* Urea => Ammonia + HCO3-. Urea + 2 H2O <=> HCO3- + 2 Ammonia (R13420, EC 3.5.1.5). Catalysed by urease subunit alpha: PA1R_gp2790; urease subunit beta: PA1R_gp2789; urease subunit gamma: PA1R_gp2787.
* 2-Oxoglutarate => L-Glutamate. L-Alanine + 2-Oxoglutarate <=> Pyruvate + L-Glutamate (R00258, EC 2.6.1.2). Catalysed by alanine-synthesizing transaminase: PA1R_gp0659.
* 2-Oxoglutarate => L-Glutamate. L-Aspartate + 2-Oxoglutarate <=> Oxaloacetate + L-Glutamate (R00355, EC 2.6.1.1). Catalysed by aspartate aminotransferase: PA1R_gp4392.

## Modules complete in this genome
* Ornithine biosynthesis, glutamate => ornithine (M00028)
* Arginine biosynthesis, ornithine => arginine (M00844)
